Path2Models BMID000000140781: Phenylpropanoid biosynthesis
Organism: Desulfobacterium autotrophicum (strain ATCC 43914 / DSM 3382 / HRM2)
3 reactions and 1 gene.
The model assigns no subsystems; reactions are grouped by the KEGG pathway of their KEGG reaction, so a group may be only a fragment of its pathway. Arrows are two-way because the pipeline did not curate directions.

reaction | equation | compartment | EC | gene rule | PMID
MNXR15520_i: Donor:hydrogen-peroxide oxidoreductase | 4-hydroxycinnamyl alcohol <=> p-hydroxyphenyl lignin | intracellular | 1.11.1.21, 1.11.1.7 | HRM2_01370 | -
MNXR15083_i: Donor:hydrogen-peroxide oxidoreductase | coniferol <=> guaiacyl lignin | intracellular | 1.11.1.21, 1.11.1.7 | HRM2_01370 | -
MNXR35951_i: Donor:hydrogen-peroxide oxidoreductase | sinapyl alcohol <=> syringal lignin | intracellular | 1.11.1.21, 1.11.1.7 | HRM2_01370 | -